One subsystem of 626940.0 (lanl/friendlyNets), a genome-scale metabolic model of Phascolarctobacterium succinatutens: 9 reactions and 3 genes.
The model file names no subsystems; reactions are grouped by the subsystem or pathway that their identifiers have in BiGG, VMH, KEGG or MetaCyc, so a group may be only a fragment of its pathway.

reaction | equation | compartment | EC | gene rule | PMID
Octanoyl-CoA:oxygen 2-oxidoreductase | FAD + Octanoyl-CoA + H+ ⇌ FADH2 + (2E)-Octenoyl-CoA | cytosol | 1.3.3.6, 1.3.99.-, 1.3.99.13 | UQT43087.1 | -
(S)-3-Hydroxybutanoyl-CoA:NAD+ oxidoreductase | (S)-3-Hydroxybutyryl-CoA + NAD ⇌ Acetoacetyl-CoA + NADH + H+ | cytosol | 1.1.1.211, 1.1.1.35 | UQT43067.1 | -
Acetyl-CoA:acetyl-CoA C-acetyltransferase | 2 Acetyl-CoA ⇌ CoA + Acetoacetyl-CoA | cytosol | 2.3.1.9 | UQT42775.1 or UQT42775.1 | -
Lauroyl-CoA:(acceptor) 2,3-oxidoreductase | Lauroyl-CoA + FAD + H+ ⇌ (2E)-Dodecenoyl-CoA + FADH2 | cytosol | 1.3.3.6, 1.3.99.-, 1.3.99.13 | UQT43087.1 | -
Decanoyl-CoA:(acceptor) 2,3-oxidoreductase | Decanoyl-CoA + FAD + H+ ⇌ FADH2 + (2E)-Decenoyl-CoA | cytosol | 1.3.3.6, 1.3.99.-, 1.3.99.13 | UQT43087.1 | -
Palmitoyl-CoA:oxygen 2-oxidoreductase | FAD + H+ + Palmitoyl-CoA ⇌ FADH2 + (2E)-Hexadecenoyl-CoA | cytosol | 1.3.3.6, 1.3.8.9, 1.3.99.- | UQT43087.1 | -
Hexanoyl-CoA:(acceptor) 2,3-oxidoreductase | FAD + H+ + Hexanoyl-CoA ⇌ (2E)-Hexenoyl-CoA + FADH2 | cytosol | 1.3.3.6, 1.3.8.1, 1.3.99.- | UQT43087.1 | -
(S)-3-Hydroxybutanoyl-CoA hydro-lyase | (S)-3-Hydroxybutyryl-CoA ⇌ H2O + Crotonyl-CoA | cytosol | 4.2.1.-, 4.2.1.17, 4.2.1.55 | UQT43067.1 | -
Butanoyl-CoA:oxygen 2-oxidoreductase | Crotonyl-CoA + FADH2 → Butyryl-CoA + FAD + H+ | cytosol | 1.3.3.6, 1.3.8.1, 1.3.99.- | UQT43087.1 | -

Genes: UQT43087.1, UQT43067.1, UQT42775.1

Subsystem: Fatty Acid Degradation